Sulfur Metabolism (Ethanesulfonate) (SMP0439829)

Organism: Campylobacter jejuni subsp. doylei 269.97
Category: Metabolite Pathway / Metabolic
Propagated by homology from SMP0000942

Summary
The sulfur metabolism pathway starts in three possible ways. The first is the uptake of sulfate through an active transport reaction via a sulfate transport system containing an ATP-binding protein which hydrolyses ATP. Sulfate is converted by the sulfate adenylyltransferase enzymatic complex to adenosine phosphosulfate through the addition of adenine from a molecule of ATP, along with one phosphate group. Adenosine phosphosulfate is further converted to phoaphoadenosine phosphosulfate through an ATP hydrolysis and dehydrogenation reaction by the adenylyl-sulfate kinase. Phoaphoadenosine phosphosulfate is finally dehydrogenated and converted to sulfite by phosphoadenosine phosphosulfate reductase. This reaction requires magnesium, and adenosine 3',5'-diphosphate is the bi-product. A thioredoxin is also oxidized. Sulfite can also be produced from the dehydrogenation of cyanide along with the conversion of thiosulfate to thiocyanate by the thiosulfate sulfurtransferase enzymatic complex. Sulfite next undergoes a series of reactions that lead to the production of pyruvic acid, which is a precursor for pathways such as gluconeogenesis. The first reaction in this series is the conversion of sulfite to hydrogen sulfide through hygrogenation and the deoxygenation of sulfite to form a water molecule. The reaction is catalyzed by the sulfite reductase [NADPH] flavoprotein alpha and beta components. Siroheme, 4Fe-4S, flavin mononucleotide, and FAD function as cofactors or prosthetic groups. Hydrogen sulfide next undergoes dehydrogenation in a reversible reaction to form L-Cysteine and acetic acid, via the cysteine synthase complex and the coenzyme pyridoxal 5'-phosphate. L-Cysteine is dehydrogenated and converted to 2-aminoacrylic acid (a bronsted acid) and hydrogen sulfide(which may be reused) by a larger enzymatic complex composed of cysteine synthase A/B, protein malY, cystathionine-β-lyase, and tryptophanase, along with the coenzyme pyridoxal 5'-phosphate. 2-aminoacrylic acid isomerizes to 2-iminopropanoate, which along with a water molecule and a hydrogen ion is lastly converted to pyruvic acid and ammonium in a spontaneous fashion. The second possible initial starting point for sulfur metabolism is the import of taurine(an alternate sulfur source) into the cytoplasm via the taurine ABC transporter complex. Taurine, oxoglutaric acid, and oxygen are converted to sulfite by the alpha-ketoglutarate-dependent taurine dioxygenase. Carbon dioxide, succinic acid, and aminoacetaldehyde are bi-products of this reaction. Sulfite next enters pyruvic acid synthesis as already described. The third variant of sulfur metabolism starts with the import of an alkyl sulfate, in this case 1-butanesulfonate, into the cytoplasm via an aliphatic sulfonate ABC transporter complex which hydrolyses ATP. 1-butanesulfonate is dehydrogenated and along with oxygen is converted to sulfite and betaine aldehyde by the FMNH2-dependent alkanesulfonate monooxygenase enzyme. Water and flavin mononucleotide(which is used in a subsequent reaction as a prosthetic group) are also produced. Sulfite is next converted to pyruvic acid by the process already described.